1655.52 (emmamglass/PATHGENN): Galactose metabolism
Organism: Actinomyces naeslundii
18 reactions and 17 genes.
The model file names no subsystems; reactions are grouped by the subsystem or pathway that their identifiers have in BiGG, VMH, KEGG or MetaCyc, so a group may be only a fragment of its pathway.
Identifiers like ane:AN27039_1717 are KEGG genes, often of other species, which seem to stand in for this genome's matching genes.

1. 4-epimerase (rxn38829_c), EC 5.1.3.2
   UDP-glucose <-> UDP-galactose  (cytosol)
   Genes: ane:AN27039_1717 or ppw:PputW619_1391 or taz:TREAZ_1406

2. UDPglucose:alpha-D-galactose-1-phosphate uridylyltransferase (rxn00701_c), EC 2.7.7.12
   UDP-glucose + D-Galactose 1-phosphate <-> UDP-galactose + Glucose-1-phosphate  (cytosol)
   Genes: mls:MSLAZ_2276

3. CTP:D-Tagatose 6-phosphate 1-phosphotransferase (rxn32803_c), EC 2.7.1.11
   D-Tagatose 6-phosphate + CTP <-> D-Tagatose 1,6-biphosphate + H+ + CDP  (cytosol)
   Genes: ane:AN27039_1972

4. ITP:D-Tagatose 6-phosphate 1-phosphotransferase (rxn32571_c), EC 2.7.1.11
   ITP + D-Tagatose 6-phosphate <-> IDP + H+ + D-Tagatose 1,6-biphosphate  (cytosol)
   Genes: ane:AN27039_1972

5. UTP:D-Tagatose 6-phosphate 1-phosphotransferase (rxn32492_c), EC 2.7.1.11
   UTP + D-Tagatose 6-phosphate <-> UDP + H+ + D-Tagatose 1,6-biphosphate  (cytosol)
   Genes: ane:AN27039_1972

6. ATP:D-tagatose-6-phosphate 1-phosphotransferase (rxn33087_c), EC 2.7.1.11, 2.7.1.144, 2.7.1.56
   ATP + D-Tagatose 6-phosphate <-> ADP + H+ + D-Tagatose 1,6-biphosphate  (cytosol)
   Genes: ane:AN27039_1972 or aos:AXE84_11085 or ane:AN27039_2676

7. Galactosylglycerol Galactohydrolase (rxn34772_c), EC 3.2.1.22
   Galactosylglycerol + H2O <-> Glycerol + Galactose  (cytosol)
   Genes: ane:AN27039_1034

8. ATP:D-galactose 1-phosphotransferase (rxn34770_c), EC 2.7.1.6
   Galactose + ATP <-> D-Galactose 1-phosphate + ADP + H+  (cytosol)
   Genes: ane:AN27039_0098 or dva:DAD186_04740

9. Manninotriose Galactohydrolase (rxn34778_c), EC 3.2.1.22
   Manninotriose + H2O <-> Galactose + Melibiose  (cytosol)
   Genes: ane:AN27039_1034

10. Melibiitol Galactohydrolase (rxn34777_c), EC 3.2.1.22
   Melibiitol + H2O <-> Sorbitol + Galactose  (cytosol)
   Genes: ane:AN27039_1034

11. Epimelibiose Galactohydrolase (rxn34769_c), EC 3.2.1.22
   Epimelibiose + H2O <-> D-Mannose + Galactose  (cytosol)
   Genes: ane:AN27039_1034

12. 3-O-Alpha-D-Galactosyl-1D-Myo-Inositol Galactohydrolase (rxn34779_c), EC 3.2.1.22
   Galactinol + H2O <-> Galactose + L-Inositol  (cytosol)
   Genes: ane:AN27039_1034

13. Melibiose Galactohydrolase (rxn15139_c), EC 3.2.1.22
   Melibiose + H2O <-> alpha-D-Galactose + ALPHA-D-GLUCOSE  (cytosol)
   Genes: ane:AN27039_1034

14. R06070 (rxn38342_c), EC 3.2.1.-, 3.2.1.22
   Melitose + H2O <-> Sucrose + alpha-D-Galactose  (cytosol)
   Genes: ane:AN27039_1034

15. Sucrose Alpha-Glucohydrolase (rxn33488_c), EC 3.2.1.10, 3.2.1.20, 3.2.1.26
   Sucrose + H2O <-> ALPHA-D-GLUCOSE + D-Fructose  (cytosol)
   Genes: aos:AXE84_10220 or ane:AN27039_1967 or aos:AXE84_10080 or pbp:STSP1_01651 or ane:AN27039_2097 or aos:AXE84_08430 or aos:AXE84_11125

16. Stachyose Fructohydrolase (rxn33560_c), EC 3.2.1.26
   H2O + Stachyose <-> D-Fructose + Manninotriose  (cytosol)
   Genes: aos:AXE84_10080 or aos:AXE84_11125

17. Raffinose Fructohydrolase (rxn31954_c), EC 3.2.1.26
   H2O + Melitose <-> D-Fructose + Melibiose  (cytosol)
   Genes: aos:AXE84_10080 or aos:AXE84_11125

18. R03634 (rxn38341_c), EC 3.2.1.22
   Stachyose + H2O <-> Melitose + alpha-D-Galactose  (cytosol)
   Genes: ane:AN27039_1034